One carbon pool by folate in Ehrlichia chaffeensis str. Jax
Subsystem of 1249652.3 (emmamglass/PATHGENN), a genome-scale metabolic model of Ehrlichia chaffeensis str. Jax. It holds 6 reactions and 7 genes.
The model file names no subsystems; reactions are grouped by the subsystem or pathway that their identifiers have in BiGG, VMH, KEGG or MetaCyc, so a group may be only a fragment of its pathway.
The model names genes by KEGG entries, such as mym:A176_000558. These are probably homologs, not this organism's own genes.

1. RXN-6321 (rxn24149_c), EC 2.1.2.10
   5-Formyltetrahydrofolate + H+ => 5-10-Methenyltetrahydrofolate + H2O  (cytosol)
   Genes: mym:A176_000558

2. Methenyltetrahydrofolate Cyclohydrolase (rxn35246_c), EC 3.5.4.9
   H+ + 10-Formyltetrahydrofolate <=> H2O + 5-10-Methenyltetrahydrofolate  (cytosol)
   Genes: ech:ECH_0324

3. Methylenetetrahydrofolate Dehydrogenase (Nadp+) (rxn32777_c), EC 1.5.1.5
   NADPH + 5-10-Methenyltetrahydrofolate <=> NADP + 5-10-Methylenetetrahydrofolate  (cytosol)
   Genes: ech:ECH_0324

4. N2-Formyl-N1-(5-phospho-D-ribosyl)glycinamide formyltransferase (rxn35343_c), EC 2.1.2.2
   2 H+ + Tetrahydrofolate + N-Formyl-GAR <=> H2O + 5-10-Methenyltetrahydrofolate + GAR  (cytosol)
   Genes: ech:ECH_0370

5. 10-Formyltetrahydrofolate:L-methionyl-tRNA N-formyltransferase (rxn30128_c), EC 2.1.2.9
   L-Methionyl-tRNA + 10-Formyltetrahydrofolate <=> N-Formylmethionyl-tRNA + H+ + Tetrahydrofolate  (cytosol)
   Genes: tmr:Tmar_0918 or eat:EAT1b_2867 or ech:ECH_0897

6. 5-Formyltetrahydrofolate Cyclo-Ligase (rxn32228_c), EC 6.3.3.2
   ATP + 5-Formyltetrahydrofolate => ADP + Phosphate + 5-10-Methenyltetrahydrofolate  (cytosol)
   Genes: echa:ECHHL_0474

Genes: mym:A176_000558, tmr:Tmar_0918, eat:EAT1b_2867, ech:ECH_0897, ech:ECH_0324, echa:ECHHL_0474, ech:ECH_0370